Quorum sensing - Borreliella afzelii HLJ01
KEGG pathway bafh02024
Organism: Borreliella afzelii HLJ01 (Prokaryotes > Bacteria > Spirochaetota > Borreliella)
Genes are placed on KEGG's reference pathway by orthology. The organism may not use every step.
Class: Cellular Processes > Cellular community - prokaryotes

Quorum sensing (QS) is a regulatory system that allows bacteria to share information about cell density and adjust gene expression accordingly. All QS bacteria produce and release chemical signal molecules called autoinducers (AIs) that increase in concentration as a function of cell density. The most commonly studied AIs belong to one of the following three categories: acylated homoserine lactones, also referred to as AI-1, used by Gram-negative bacteria; peptide signals, used by Gram-positive bacteria; and AI-2, used by both Gram-negative and Gram-positive bacteria. QS can be divided into at least 4 steps: production of AIs by the bacterial cell; release of AIs, either actively or passively, into the surrounding environment; recognition of AIs by specific receptors; and leading to changes in gene regulation once they exceed a threshold concentration. The processes controlled by QS include virulence, competence, conjugation, antibiotic production, motility, sporulation, and biofilm formation.

Interactions and regulation (reference wiring, genes placed by orthology):
Key: -> activation, -| inhibition, => induced expression, =| repressed expression, --- binding, -+- dissociation, ..> indirect effect, -/- lost interaction, ... state change.
BafHLJ01_0408 [luxS] is linked to R-THMF (relation type not given)

Genes:
BafHLJ01_0408: S-ribosylhomocysteinase [K07173; EC 4.4.1.21]
BafHLJ01_0649: long-chain-fatty-acid CoA ligase [K01897; EC 6.2.1.3]
BafHLJ01_0142: long-chain-fatty-acid CoA ligase [K01897; EC 6.2.1.3]
oppA-1 (BafHLJ01_0358): oligopeptide ABC transporter, periplasmic oligopeptide-binding protein [K15580]
oppA-2 (BafHLJ01_0359): oligopeptide ABC transporter, periplasmic oligopeptide-binding protein [K15580]
oppA-3 (BafHLJ01_0360): oligopeptide ABC transporter, periplasmic oligopeptide-binding protein [K15580]
oppB-1 (BafHLJ01_0361): oligopeptide ABC transporter, permease protein [K15581]
oppC-1 (BafHLJ01_0363): oligopeptide ABC transporter, permease protein [K15582]
oppD (BafHLJ01_0364): oligopeptide ABC transporter, ATP-binding protein [K15583]
oppF (BafHLJ01_0365): oligopeptide ABC transporter, ATP-binding protein [K10823]
oppB-2 (BafHLJ01_0821): oligopeptide ABC transporter, permease protein [K02033]
BafHLJ01_0484: putative inner membrane protein translocase component YidC [K03217]
secG (BafHLJ01_0056): preprotein translocase subunit SecG [K03075]
secY (BafHLJ01_0544): preprotein translocase subunit SecY [K03076]
BafHLJ01_0718: hypothetical protein [K03210]
secA (BafHLJ01_0158): preprotein translocase subunit SecA [K03070; EC 7.4.2.8]
ftsY (BafHLJ01_0080): signal recognition particle-docking protein FtsY [K03110]
ffh (BafHLJ01_0764): signal recognition particle protein [K03106; EC 3.6.5.4]
